Path2Models BMID000000142037: Biosynthesis of unsaturated fatty acids
Organism: Clostridium botulinum (strain ATCC 19397 / Type A)
5 reactions and 5 genes.
The model assigns no subsystems; reactions are grouped by the KEGG pathway of their KEGG reaction, so a group may be only a fragment of its pathway. Arrows are two-way because the pipeline did not curate directions.

1. R07764 (MNXR148_i), EC 4.2.1.134
   H2O + (2E)-Octadecenoyl-[acp] <-> 3-Hydroxyoctadecanoyl-[acp]  (intracellular)
   Genes: CLB_3677

2. R07763 (MNXR192_i), EC 1.1.1.100
   H(+) + 3-Oxostearoyl-[acp] + NADPH <-> 3-Hydroxyoctadecanoyl-[acp] + NADP(+)  (intracellular)
   Genes: CLB_0543 or CLB_3680

3. R07759 (MNXR60504_i), EC 1.1.1.-, 1.1.1.211, 1.1.1.330
   H(+) + 3-oxooctadecanoyl-CoA(4-) + NADPH <-> 3-hydroxyoctadecanoyl-CoA(4-) + NADP(+)  (intracellular)
   Genes: CLB_0543 or CLB_3680

4. R07762 (MNXR36453_i), EC 2.3.1.179, 2.3.1.199, 2.3.1.41
   CO(2) + 3-Oxostearoyl-[acp] + holo-[acyl-carrier protein] <-> carboxyacetyl-[acyl-carrier protein] + palmitoyl-[acyl-carrier protein]  (intracellular)
   Genes: CLB_3679

5. R07765 (MNXR1839_i), EC 1.3.1.93
   H(+) + NADH(2-) + (2E)-Octadecenoyl-[acp] <-> Octadecanoyl-[acyl-carrier protein] + NAD(+)  (intracellular)
   Genes: CLB_3682